Aromatic Compounds Degradation, B Ketoadipate pathway in an organism or community that the file does not name
Subsystem of E_coli_H10407 (behzadk/ParaGEM), a genome-scale metabolic model of an organism or community that the file does not name. It holds 4 reactions and 1 gene.
The model file names no subsystems; reactions are grouped by the subsystem or pathway that their identifiers have in BiGG, VMH, KEGG or MetaCyc, so a group may be only a fragment of its pathway.

- H2O + 5-Oxo-4,5-dihydrofuran-2-acetate => H+ + 3-Oxoadipate in the cytosol. 3-oxoadipate enol-lactone hydrolase (EC 3.1.1.24), encoded by CBJ00210_1.
- Succinyl-CoA + 3-Oxoadipate => 3-Oxoadipyl-CoA + Succinate in the cytosol. 3-oxoadipate CoA-transferase (EC 2.8.3.6), no gene assigned.
- O2 + 3,4-Dihydroxybenzoate => 2 H+ + Cis,cis-Butadiene-1,2,4-tricarboxylate in the cytosol. Protocatechuate 3 4 dioxygenase (EC 1.13.11.3), no gene assigned.
- H+ + Cis,cis-Butadiene-1,2,4-tricarboxylate => 4-Carboxymuconolactone in the cytosol. MUCCY kt (EC 5.5.1.2), no gene assigned.